A KEGG organism pathway
Organism: Shigella sp. PIB (Prokaryotes > Bacteria > Enterobacteria > Shigella)
Derived from the reference map by orthology, which does not show that the pathway is active here.
Only part of this genome's gene assignments is listed here.

Reactions
L-Aspartate => L-Asparagine. ATP + L-Aspartate + Ammonia <=> AMP + Diphosphate + L-Asparagine (R00483, EC 6.3.1.1). Catalysed by aspartate--ammonia ligase: asnA (LXH19_22155).
L-Asparagine => L-Aspartate. L-Asparagine + H2O <=> L-Aspartate + Ammonia (R00485, EC 3.5.1.1). Catalysed by L-asparaginase: ansB (LXH19_04040), ansA (LXH19_10130); L-asparaginase / beta-aspartyl-peptidase: iaaA (LXH19_14720).
3-Cyano-L-alanine => gamma-Glutamyl-beta-cyanoalanine. 3-Cyano-L-alanine + L-Glutamate <=> gamma-Glutamyl-beta-cyanoalanine + H2O (R03970, EC 2.3.2.2). Catalysed by gamma-glutamyltranspeptidase / glutathione hydrolase: ggt (LXH19_01565).
3-Aminopropiononitrile => gamma-Glutamyl-beta-aminopropiononitrile. 3-Aminopropiononitrile + L-Glutamate <=> gamma-Glutamyl-beta-aminopropiononitrile + H2O (R03971, EC 2.3.2.2). Catalysed by gamma-glutamyltranspeptidase / glutathione hydrolase: ggt.
Dhurrin => (S)-4-Hydroxymandelonitrile. Dhurrin + H2O <=> (S)-4-Hydroxymandelonitrile + beta-D-Glucose (R10035, EC 3.2.1.21). Catalysed by beta-glucosidase: bglX (LXH19_08405).
Glycine <=> L-Serine. 5,10-Methylenetetrahydrofolate + Glycine + H2O <=> Tetrahydrofolate + L-Serine (R00945, EC 2.1.2.1). Catalysed by glycine hydroxymethyltransferase: glyA (LXH19_06055).
Prunasin => Mandelonitrile. Prunasin + H2O <=> Mandelonitrile + D-Glucose (R02558, EC 3.2.1.21). Catalysed by beta-glucosidase: bglX.
Amygdalin => Prunasin. Prunasin + D-Glucose <=> Amygdalin + H2O (R02985, EC 3.2.1.21). Catalysed by beta-glucosidase: bglX.
Lotaustralin => (2R)-2-Hydroxy-2-methylbutanenitrile. Lotaustralin + H2O <=> (2R)-2-Hydroxy-2-methylbutanenitrile + beta-D-Glucose (R10039, EC 3.2.1.21). Catalysed by beta-glucosidase: bglX.
Linamarin => Acetone cyanohydrin. Linamarin + H2O <=> Acetone cyanohydrin + beta-D-Glucose (R10040, EC 3.2.1.21). Catalysed by beta-glucosidase: bglX.

Name of this pathway: Cyanoamino acid metabolism - Shigella sp. PIB
KEGG pathway shig00460
Class: Metabolism > Metabolism of other amino acids
